One subsystem of nl2_transposed_filled_constrained (YahyaFarooqi/AntiGEM), a genome-scale metabolic model of Bacillus subtilis subsp. subtilis str. 168: 7 reactions and 11 genes.
The model file names no subsystems; reactions are grouped by the subsystem or pathway that their identifiers have in BiGG, VMH, KEGG or MetaCyc, so a group may be only a fragment of its pathway.

- D-Glucose 6-phosphate <-> D-Fructose 6-phosphate in the cytosol. Glucose-6-phosphate isomerase (EC 5.3.1.9), encoded by pgi. MetaNetX MNXR102535.
- ATP + D-Fructose 6-phosphate -> ADP + D-Fructose 1,6-bisphosphate + H+ in the cytosol. Phosphofructokinase (EC 2.7.1.11), encoded by pfkA. Rhea 16111, 16109; MetaNetX MNXR102507.
- D-Fructose 1,6-bisphosphate <-> Dihydroxyacetone phosphate + Glyceraldehyde 3-phosphate in the cytosol. Fructose-bisphosphate aldolase (EC 4.1.2.13), encoded by iolJ or fbaA. Rhea 14729, 14732; KEGG R01068; MetaNetX MNXR99459.
- Dihydroxyacetone phosphate <-> Glyceraldehyde 3-phosphate in the cytosol. Triose-phosphate isomerase (EC 5.3.1.1), encoded by tpiA. Rhea 18587, 18588; KEGG R01015; MetaNetX MNXR104918.
- Glyceraldehyde 3-phosphate + NAD+ + Phosphate -> 3-Phospho-D-glyceroyl phosphate + H+ + NADH in the cytosol. Glyceraldehyde-3-phosphate dehydrogenase (EC 1.2.1.12, 1.2.1.59), encoded by gapA. Rhea 10303, 10300; KEGG R01061; MetaNetX MNXR100040.
- 3-Phospho-D-glycerate + ATP <-> 3-Phospho-D-glyceroyl phosphate + ADP in the cytosol. Phosphoglycerate kinase (EC 2.7.2.3), encoded by pgk. Rhea 14801, 14804; KEGG R01512; MetaNetX MNXR102538.
- CoA + NAD+ + Pyruvate -> Acetyl-CoA + CO2 + NADH in the cytosol. Pyruvate dehydrogenase (EC 1.8.1.4, 1.2.1.51, 1.2.4.1, 2.3.1.12), encoded by pdhA and pdhB and pdhC and pdhD. Rhea 28043, 28045; KEGG R00209; MetaNetX MNXR102425.

Subsystem: Glycolysis / Gluconeogenesis